Reactions with no subsystem in Stenotrophomonas maltophilia (strain R551-3) (part 1 of 5)
Subsystem of Path2Models BMID000000141139, a genome-scale metabolic model of Stenotrophomonas maltophilia (strain R551-3). It holds 753 reactions and 561 genes.

- H(+) + 3-methyl-2-oxobutanoate + Enzyme N6-(lipoyl)lysine ⇌ CO(2) + [Dihydrolipoyllysine-residue (2-methylpropanoyl)transferase] S-(2-methylpropanoyl)dihydrolipoyllysine in the intracellular. 3-methyl-2-oxobutanoate:[dihydrolipoyllysine-residue (2-methylpropanoyl)transferase] lipoyllysine 2-oxidoreductase (decarboxylating, acceptor-2-methylpropanoylating) (EC 1.2.4.4), encoded by Smal_2640.
- H(+) + (S)-3-methyl-2-oxovalerate + Enzyme N6-(lipoyl)lysine ⇌ CO(2) + [Dihydrolipoyllysine-residue (2-methylpropanoyl)transferase] S-(2-methylbutanoyl)dihydrolipoyllysine in the intracellular. (S)-3-Methyl-2-oxopentanoate:[dihydrolipoyllysine-residue (2-methylpropanoyl)transferase] lipoyllysine 2-oxidoreductase (decarboxylating, acceptor-2-methylpropanoylating) (EC 1.2.4.4), encoded by Smal_2640.
- H(+) + 4-methyl-2-oxopentanoate + Enzyme N6-(lipoyl)lysine ⇌ CO(2) + [Dihydrolipoyllysine-residue (2-methylpropanoyl)transferase] S-(3-methylbutanoyl)dihydrolipoyllysine in the intracellular. 4-methyl-2-oxopentanoate:[dihydrolipoyllysine-residue (2-methylpropanoyl)transferase] lipoyllysine 2-oxidoreductase (decarboxylating, acceptor-2-methylpropanoylating) (EC 1.2.4.4), encoded by Smal_2640.
- CoA + pyruvate + NAD(+) ⇌ NADH(2-) + CO(2) + acetyl-CoA(4-) in the intracellular. pyruvate:NAD+ 2-oxidoreductase (CoA-acetylating) (EC 1.2.1.-, 1.2.1.51, 1.2.4.1, 1.8.1.4, 2.3.1.12), encoded by Smal_0365 or Smal_1488 or Smal_2632 or Smal_3520 or Smal_3521 or Smal_3746 or Smal_3747 or Smal_3749 or MetaCyc_GH1H_3596_MONOMER.
- acetyl-CoA(4-) + Carboxybiotin-carboxyl-carrier protein ⇌ malonyl-CoA(5-) + Holo-[carboxylase] in the intracellular. Acetyl-CoA:carbon-dioxide ligase (ADP-forming) (EC 6.4.1.2), encoded by Smal_1249 or Smal_2840 or Smal_3648 or Smal_3649.
- ATP + bicarbonate + Holo-[carboxylase] ⇌ Carboxybiotin-carboxyl-carrier protein + ADP + phosphate in the intracellular. biotin-carboxyl-carrier-protein:carbon-dioxide ligase (ADP-forming) (EC 6.3.4.14), encoded by Smal_3649 or Smal_1249 or Smal_2840 or Smal_3648.
- CoA + a [methyl-Co(III) corrinoid Fe-S protein] + carbon monoxide ⇌ acetyl-CoA(4-) + a [Co(I) corrinoid Fe-S protein] in the intracellular. MNXR61853_i (EC 2.3.1.169), encoded by MetaCyc_GH1H_4054_MONOMER.
- 5-methyltetrahydrofolate(2-) + a [Co(I) corrinoid Fe-S protein] ⇌ (6S)-5,6,7,8-tetrahydrofolate + a [methyl-Co(III) corrinoid Fe-S protein] in the intracellular. MNXR20546_i (EC 2.1.1.258), no gene assigned.
- (6S)-5,6,7,8-tetrahydrofolate + N-formylmethionyl-tRNA(fMet) ⇌ 10-formyltetrahydrofolate(2-) + L-methionyl-tRNA(fMet) in the intracellular. MNXR62026_i (EC 2.1.2.9), encoded by MetaCyc_GH1H_3660_MONOMER.
- L-phenylalanine + 10-formyltetrahydrofolate(2-) + dioxygen ⇌ L-tyrosine zwitterion + 10-formyltetrahydrofolate-4a-carbinolamine: C20H21N7O8 in the intracellular. RXN-13907, encoded by MetaCyc_GH1H_32_MONOMER.
- 2-iminoacetate + C15815 + L-tyrosine zwitterion ⇌ 4-methyl-5-(2-phosphonatooxyethyl)thiazole(2-) in the intracellular. R07465, encoded by Smal_3190.
- 4-methyl-5-(2-phosphonatooxyethyl)thiazole(2-) ⇌ C15815 + 1-deoxy-D-xylulose 5-phosphate(2-) + L-tyrosine zwitterion in the intracellular. R07464, encoded by Smal_3190.
- 1-methylthio-xylulose 5-phosphate: C6H11O7PS + 2 H(+) ⇌ 1-deoxy-D-xylulose 5-phosphate(2-) + methanethiol in the intracellular. RXN-14007, no gene assigned.
- H(+) + acetate + L-methionine zwitterion ⇌ methanethiol + O-acetyl-L-homoserine zwitterion in the intracellular. O-acetyl-L-homoserine:methanethiol 3-amino-3-carboxypropyltransferase (EC 2.5.1.49, 4.2.99.10), encoded by MetaCyc_GH1H_3213_MONOMER.
- 2 CO(2) + methanethiol + ethene ⇌ 4-methylthio-2-oxobutanoate + hydroxyl in the intracellular. MNXR62620_i, no gene assigned.
- H(+) + Fe(2+) + hydrogen peroxide ⇌ Fe(3+) + H2O + hydroxyl in the intracellular. MNXR62621_i, no gene assigned.
- H(+) + 8-oxo-dGTP ⇌ dGTP(3-) + hydroxyl in the intracellular. MNXR62372_i, no gene assigned.
- H(+) + 8-oxo-GTP ⇌ GTP + hydroxyl in the intracellular. MNXR62371_i, no gene assigned.
- H2O + dGTP(3-) + an oxidized flavodoxin ⇌ a reduced flavodoxin + GTP in the intracellular. MNXR24366_i, no gene assigned.
- 7-oxoheptanoyl-[acyl-carrier-protein]: + an oxidized flavodoxin + H2O ⇌ a pimelyl-[acp] + a reduced flavodoxin + H(+) in the intracellular. RXN-13837, no gene assigned.
- H(+) + a pimelyl-[acp] + methanol ⇌ a pimelyl-[acp] methyl ester + H2O in the intracellular. MNXR21513_i (EC 3.1.1.85), encoded by MetaCyc_GH1H_3076_MONOMER or MetaCyc_GH1H_3908_MONOMER.
- H(+) + an enoylpimelyl-[acp] methyl ester + NADPH ⇌ a pimelyl-[acp] methyl ester + NADP(+) in the intracellular. MNXR21512_i (EC 1.3.1.10), no gene assigned.
- H(+) + oxalatosuccinate(3-) + NADPH ⇌ D-threo-isocitrate(3-) + NADP(+) in the intracellular. MNXR5632_i (EC 1.1.1.-, 1.1.1.42), encoded by MetaCyc_GH1H_3760_MONOMER.
- D-threo-isocitrate(3-) + NADP(+) ⇌ CO(2) + 2-oxoglutarate + NADPH in the intracellular. MNXR3069_i (EC 1.1.1.42), encoded by MetaCyc_GH1H_3760_MONOMER.
- CoA + 2-oxoglutarate + NAD(+) ⇌ NADH(2-) + CO(2) + succinyl-CoA(5-) in the intracellular. 2-Oxoglutarate dehydrogenase complex (EC 1.2.1.52, 1.2.4.2, 1.8.1.4, 2.3.1.61), encoded by Smal_2630 or Smal_2631 or Smal_2632 or Smal_3520.
- 2 H(+) + 2-oxoglutarate + Enzyme N6-(lipoyl)lysine ⇌ CO(2) + [Dihydrolipoyllysine-residue succinyltransferase] S-succinyldihydrolipoyllysine in the intracellular. 2-oxoglutarate:[dihydrolipoyllysine-residue succinyltransferase]-lipoyllysine 2-oxidoreductase (decarboxylating, acceptor-succinylating) (EC 1.2.4.2), encoded by Smal_2630 or Smal_2631 or Smal_2632 or Smal_3520.
- H(+) + formate ⇌ CO(2) + H2 in the intracellular. R09094, encoded by Smal_3261 or Smal_3262 or Smal_3263 or MetaCyc_GH1H_3334_MONOMER.
- NAD(+) + (2R,3S)-3-isopropylmalate(2-) ⇌ NADH(2-) + CO(2) + 4-methyl-2-oxopentanoate in the intracellular. RXN-13158.c (EC 1.1.1.85), encoded by Smal_3336 or MetaCyc_GH1H_3411_MONOMER.
- glycine + a [glycine-cleavage complex H protein] N6-lipoyl-L-lysine ⇌ a [glycine-cleavage complex H protein] N6-aminomethyldihydrolipoyl-L-lysine + CO(2) in the intracellular. MNXR20389_i (EC 1.4.4.2), encoded by MetaCyc_GH1H_3144_MONOMER.
- a [glycine-cleavage complex H protein] N6-aminomethyldihydrolipoyl-L-lysine + (6S)-5,6,7,8-tetrahydrofolate ⇌ a [glycine-cleavage complex H protein] N6-dihydrolipoyl-L-lysine + NH4(+) + (6R)-5,10-methylenetetrahydrofolate in the intracellular. MNXR20390_i (EC 2.1.2.10), encoded by MetaCyc_GH1H_3144_MONOMER.
- H(+) + NADH(2-) + a [glycine-cleavage complex H protein] N6-lipoyl-L-lysine ⇌ a [glycine-cleavage complex H protein] N6-dihydrolipoyl-L-lysine + NAD(+) in the intracellular. MNXR23378_i (EC 1.8.1.4), encoded by MetaCyc_GH1H_2693_MONOMER or MetaCyc_GH1H_3144_MONOMER or MetaCyc_GH1H_3595_MONOMER.
- H2O + prop-2-ynal + NAD(+) ⇌ 2 H(+) + NADH(2-) + propynoate in the intracellular. 2-Propyn-1-al:NAD+ oxidoreductase (EC 1.2.1.3), encoded by Smal_1728.
- H(+) + NADH(2-) + 17alpha-hydroxypregn-5-ene-3,20-dione ⇌ 17alpha-hydroxypregnenolone + NAD(+) in the intracellular. MNXR11285_i (EC 1.1.1.145), encoded by MetaCyc_GH1H_171_MONOMER.
- H(+) + NADH(2-) + 3-oxo-24-ethyl-cholest-5-ene ⇌ sitosterol + NAD(+) in the intracellular. MNXR22367_i (EC 1.1.1.145), encoded by MetaCyc_GH1H_171_MONOMER.
- H(+) + NADH(2-) + ketone ⇌ a secondary alcohol + NAD(+) in the intracellular. Secondary_alcohol:NAD+ oxidoreductase (EC 1.1.1.1, 1.1.1.-), encoded by MetaCyc_GH1H_817_MONOMER or MetaCyc_GH1H_4116_MONOMER.
- H(+) + NADH(2-) + cholest-5-en-3-one ⇌ cholesterol + NAD(+) in the intracellular. MNXR22309_i (EC 1.1.1.145), encoded by MetaCyc_GH1H_171_MONOMER.
- H(+) + NADH(2-) + a 3-oxo-δ5-steroid ⇌ a 3β-hydroxy-δ5-steroid + NAD(+) in the intracellular. MNXR19173_i (EC 1.1.1.145), encoded by MetaCyc_GH1H_171_MONOMER.
- H(+) + NADH(2-) + pregn-5-ene-3,20-dione ⇌ pregnenolone + NAD(+) in the intracellular. MNXR24684_i (EC 1.1.1.145), encoded by MetaCyc_GH1H_171_MONOMER.
- 5 H(+) + NADH(2-) + L-glutamine residue ⇌ 4 H(+) + an ubiquinol + NAD(+) in the intracellular. MNXR62045_i (EC 1.6.5.3), encoded by MetaCyc_GH1H_2890_MONOMER or MetaCyc_GH1H_2891_MONOMER or MetaCyc_GH1H_2894_MONOMER or MetaCyc_GH1H_2896_MONOMER or MetaCyc_GH1H_2900_MONOMER or MetaCyc_GH1H_2898_MONOMER.
- 2 a reduced c-type cytochrome + L-glutamine residue ⇌ an ubiquinol + 2 ferricytochrome c in the intracellular. MNXR61449_i (EC 1.10.2.2), encoded by MetaCyc_GH1H_1398_MONOMER.
- (S)-dihydroorotate + L-glutamine residue ⇌ an ubiquinol + orotate in the intracellular. MNXR63948_i (EC 1.3.5.2, 1.3.99.11), encoded by MetaCyc_GH1H_1776_MONOMER.
- 5 H(+) + 2 H2O + 2 L-glutamine residue ⇌ 5 H(+) + 2 an ubiquinol + dioxygen in the intracellular. MNXR62587_i (EC 1.10.3.10, 1.10.3.11), encoded by MetaCyc_GH1H_1174_MONOMER or MetaCyc_GH1H_2773_MONOMER or MetaCyc_GH1H_3873_MONOMER or MetaCyc_GH1H_4006_MONOMER or MetaCyc_GH1H_4007_MONOMER.
- 4 H(+) + 2 H2O + 2 L-glutamine residue ⇌ 4 H(+) + 2 an ubiquinol + dioxygen in the intracellular. MNXR63906_i (EC 1.10.3.-), encoded by MetaCyc_GH1H_1174_MONOMER or MetaCyc_GH1H_2773_MONOMER or MetaCyc_GH1H_3873_MONOMER or MetaCyc_GH1H_4006_MONOMER or MetaCyc_GH1H_4007_MONOMER.
- H(+) + NADH(2-) + L-glutamine residue ⇌ an ubiquinol + NAD(+) in the intracellular. MNXR63912_i (EC 1.6.5.3, 1.6.5.9), encoded by MetaCyc_GH1H_2890_MONOMER or MetaCyc_GH1H_2891_MONOMER or MetaCyc_GH1H_2894_MONOMER or MetaCyc_GH1H_2896_MONOMER or MetaCyc_GH1H_2900_MONOMER.
- 8 H(+) + 2 H2O + 2 L-glutamine residue ⇌ 8 H(+) + 2 an ubiquinol + dioxygen in the intracellular. MNXR63907_i (EC 1.10.3.10), encoded by MetaCyc_GH1H_1174_MONOMER or MetaCyc_GH1H_1176_MONOMER or MetaCyc_GH1H_1177_MONOMER or MetaCyc_GH1H_3870_MONOMER or MetaCyc_GH1H_3871_MONOMER or MetaCyc_GH1H_3873_MONOMER.
- L-glutamine residue + sn-glycerol 3-phosphate(2-) ⇌ an ubiquinol + glycerone phosphate in the intracellular. MNXR63900_i (EC 1.1.5.3), encoded by MetaCyc_GH1H_3599_MONOMER.
- nitrite + H2O + L-glutamine residue ⇌ an ubiquinol + nitrate in the intracellular. MNXR63940_i (EC 1.7.99.4), encoded by MetaCyc_GH1H_2289_MONOMER or MetaCyc_GH1H_2290_MONOMER or MetaCyc_GH1H_2287_MONOMER.
- H(+) + an ubiquinol + (S)-1-pyrroline-5-carboxylate ⇌ L-proline + L-glutamine residue in the intracellular. MNXR63984_i, encoded by MetaCyc_GH1H_320_MONOMER.
- a reduced electron-transfer flavoprotein + L-glutamine residue ⇌ an ubiquinol + an oxidized electron-transfer flavoprotein in the intracellular. MNXR61470_i (EC 1.5.5.1), encoded by MetaCyc_GH1H_158_MONOMER.
- succinate(2-) + L-glutamine residue ⇌ an ubiquinol + fumarate(2-) in the intracellular. MNXR64189_i (EC 1.3.5.1), encoded by MetaCyc_GH1H_1586_MONOMER or MetaCyc_GH1H_1588_MONOMER or MetaCyc_GH1H_1589_MONOMER.
- beta-D-glucose + L-glutamine residue ⇌ an ubiquinol + D-glucono-1,5-lactone in the intracellular. MNXR61961_i (EC 1.1.5.2), no gene assigned.
- AH2 + fumarate(2-) ⇌ succinate(2-) + an oxidized electron acceptor in the intracellular. succinate:acceptor oxidoreductase (EC 1.3.99.1), encoded by Smal_1535 or Smal_1536 or Smal_1537 or Smal_1538 or MetaCyc_GH1H_1588_MONOMER.
- H(+) + NADH(2-) + an oxidized electron acceptor ⇌ AH2 + NAD(+) in the intracellular. NADH:acceptor oxidoreductase (EC 1.6.99.3, 1.6.99.5), encoded by MetaCyc_GH1H_2890_MONOMER or MetaCyc_GH1H_2891_MONOMER or MetaCyc_GH1H_2894_MONOMER or MetaCyc_GH1H_2896_MONOMER or MetaCyc_GH1H_2900_MONOMER or MetaCyc_GH1H_2081_MONOMER or MetaCyc_GH1H_2892_MONOMER or MetaCyc_GH1H_2897_MONOMER or MetaCyc_GH1H_2887_MONOMER or MetaCyc_GH1H_2888_MONOMER or MetaCyc_GH1H_2889_MONOMER or MetaCyc_GH1H_2893_MONOMER or MetaCyc_GH1H_2895_MONOMER or MetaCyc_GH1H_2899_MONOMER or MetaCyc_GH1H_3807_MONOMER or MetaCyc_GH1H_3809_MONOMER.
- AH2 + L-xylo-hexos-2-ulose ⇌ L-sorbopyranose + an oxidized electron acceptor in the intracellular. L-sorbose:acceptor 1-oxidoreductase (EC 1.1.99.32), encoded by MetaCyc_GH1H_1886_MONOMER.
- AH2 + L-sorbopyranose ⇌ D-glucitol + an oxidized electron acceptor in the intracellular. D-Sorbitol:(acceptor) 1-oxidoreductase (EC 1.1.99.21), encoded by MetaCyc_GH1H_1544_MONOMER.
- H(+) + 2-dehydro-L-idonate + AH2 ⇌ L-sorbosone 2,6-lactone + H2O + an oxidized electron acceptor in the intracellular. MNXR63686_i (EC 1.1.1.-), encoded by MetaCyc_GH1H_3865_MONOMER.
- L-xylo-hexos-2-ulose ⇌ L-sorbosone 2,6-lactone in the intracellular. MNXR63616_i, no gene assigned.
- H(+) + ascorbate + AH2 ⇌ L-sorbosone 1,4-lactone + an oxidized electron acceptor in the intracellular. MNXR63618_i, encoded by MetaCyc_GH1H_3865_MONOMER.
- L-xylo-hexos-2-ulose ⇌ L-sorbosone 1,4-lactone in the intracellular. MNXR63617_i, no gene assigned.
- H(+) + NADPH + an oxidized electron acceptor ⇌ AH2 + NADP(+) in the intracellular. NADPH:acceptor oxidoreductase (EC 1.6.99.1, 1.6.99.6), encoded by MetaCyc_GH1H_1860_MONOMER or MetaCyc_GH1H_2019_MONOMER or MetaCyc_GH1H_2594_MONOMER or MetaCyc_GH1H_3718_MONOMER.
- H2O + 3-demethylubiquinol-8 + an oxidized electron acceptor ⇌ 5-methoxy-2-methyl-3-octaprenylhydroquinone + AH2 + dioxygen in the intracellular. MNXR62055_i (EC 1.14.-.-), encoded by MetaCyc_GH1H_689_MONOMER.
- H(+) + 5-methoxy-2-methyl-3-octaprenylhydroquinone + S-adenosyl-L-homocysteine ⇌ S-adenosyl-L-methionine + 6-methoxy-2-octaprenylhydroquinone in the intracellular. MNXR36762_i (EC 2.1.1.201), encoded by MetaCyc_GH1H_3535_MONOMER.
- H2O + NADP(+) + 6-methoxy-2-octaprenylhydroquinone ⇌ H(+) + 2-methoxy-6-(all-trans-octaprenyl)phenol + dioxygen + NADPH in the intracellular. MNXR36761_i (EC 1.14.13.-), encoded by MetaCyc_GH1H_688_MONOMER.
- 5,6,7,8-tetrahydrobiopterin + dioxygen + L-phenylalanine ⇌ 4a-hydroxytetrahydrobiopterin + L-tyrosine zwitterion in the intracellular. L-phenylalanine,tetrahydrobiopterin:oxygen oxidoreductase(4-hydroxylating) (EC 1.14.16.1), encoded by MetaCyc_GH1H_32_MONOMER.
- 4a-hydroxytetrahydrobiopterin ⇌ H2O + 7,8-dihydrobiopterin in the intracellular. MNXR37718_i (EC 4.2.1.96), encoded by MetaCyc_GH1H_2735_MONOMER.
- 5,6,7,8-tetrahydrobiopterin + NAD(+) ⇌ H(+) + NADH(2-) + 7,8-dihydrobiopterin in the intracellular. MNXR37719_i (EC 1.5.1.-), no gene assigned.
- H2O + octanal + NAD(+) ⇌ 2 H(+) + NADH(2-) + octanoate in the intracellular. MNXR20704_i (EC 1.2.1.3), encoded by MetaCyc_GH1H_1367_MONOMER or MetaCyc_GH1H_1383_MONOMER or MetaCyc_GH1H_1780_MONOMER or MetaCyc_GH1H_1879_MONOMER or MetaCyc_GH1H_3565_MONOMER or MetaCyc_GH1H_4051_MONOMER.
- H(+) + NADH(2-) + 3-dehydrocholate ⇌ isocholate + NAD(+) in the intracellular. MNXR21503_i, encoded by MetaCyc_GH1H_171_MONOMER.
- H2O + glycine + NAD(+) ⇌ H(+) + NADH(2-) + NH4(+) + glyoxylate in the intracellular. glycine:NAD+ oxidoreductase (deaminating) (EC 1.4.1.1, 1.4.1.10), encoded by MetaCyc_GH1H_3071_MONOMER.
- D-threo-isocitrate(3-) ⇌ succinate(2-) + glyoxylate in the intracellular. MNXR3074_i (EC 4.1.3.1), encoded by MetaCyc_GH1H_189_MONOMER or MetaCyc_GH1H_1087_MONOMER.
- H(+) + 2-iminoacetate + H2O ⇌ NH4(+) + glyoxylate in the intracellular. MNXR62931_i (EC 1.4.3.19), no gene assigned.
- 2 H(+) + carbamoyl phosphate(2-) + 2 ADP + phosphate ⇌ NH4(+) + 2 ATP + bicarbonate in the intracellular. R07641 (EC 6.3.4.16, 6.3.5.5), encoded by MetaCyc_GH1H_196_MONOMER or MetaCyc_GH1H_1864_MONOMER or MetaCyc_GH1H_1865_MONOMER.
- H(+) + ADP + phosphate + malonyl-CoA ⇌ acetyl-CoA(4-) + ATP + bicarbonate in the intracellular. MNXR61852_i (EC 6.4.1.2), encoded by MetaCyc_GH1H_2910_MONOMER or MetaCyc_GH1H_3724_MONOMER or MetaCyc_GH1H_3725_MONOMER.
- H(+) + a carboxylated-biotinylated [BCCP dimer] + ADP + phosphate ⇌ ATP + bicarbonate + a biotinylated [BCCP dimer] in the intracellular. MNXR20175_i (EC 6.3.4.14), encoded by MetaCyc_GH1H_3725_MONOMER.
- oxaloacetate + phosphate ⇌ bicarbonate + phosphoenolpyruvate in the intracellular. MNXR6776_i (EC 4.1.1.31), encoded by MetaCyc_GH1H_641_MONOMER.
- H(+) + 3-oxo-24-(isopropanoyl)-cholest-4,24-dien-26-oyl-CoA + ADP + phosphate ⇌ 3-oxo-24-ethyl-cholest-4,24-dien-26-oyl-CoA + ATP + bicarbonate in the intracellular. MNXR22361_i (EC 6.4.1.-), no gene assigned.
- 3-oxo-24-ethyl-cholest-4,24-dien-26-oyl-CoA + AH2 ⇌ 3-oxo-24-ethyl-cholest-4-en-26-oyl-CoA + an oxidized electron acceptor in the intracellular. MNXR62687_i (EC 1.3.99.-), no gene assigned.
- 2 H(+) + 3-oxo-24-ethyl-cholest-4-en-26-oate + CoA + ATP ⇌ 3-oxo-24-ethyl-cholest-4-en-26-oyl-CoA + diphosphate(3-) + AMP in the intracellular. MNXR22363_i (EC 6.2.1.-), no gene assigned.
- Dimethylallyl diphosphate + polynucleotide ⇌ diphosphate(3-) + a tRNA containing N6-dimethylallyladenosine in the intracellular. MNXR63935_i (EC 2.5.1.75), encoded by MetaCyc_GH1H_1516_MONOMER.
- 2 diphosphate(3-) + c-di-GMP(2-) ⇌ 2 GTP in the intracellular. GTP:GTP guanylyltransferase (EC 2.7.7.65), encoded by MetaCyc_GH1H_1084_MONOMER or MetaCyc_GH1H_1089_MONOMER or MetaCyc_GH1H_1178_MONOMER or MetaCyc_GH1H_1228_MONOMER or MetaCyc_GH1H_1261_MONOMER or MetaCyc_GH1H_1263_MONOMER or MetaCyc_GH1H_1298_MONOMER or MetaCyc_GH1H_1921_MONOMER or MetaCyc_GH1H_2465_MONOMER or MetaCyc_GH1H_2807_MONOMER or MetaCyc_GH1H_3459_MONOMER or MetaCyc_GH1H_3753_MONOMER or MetaCyc_GH1H_3832_MONOMER or MetaCyc_GH1H_3954_MONOMER or MetaCyc_GH1H_4090_MONOMER.
- diphosphate(3-) + AMP + a 2,3,4-saturated fatty acyl CoA ⇌ CoA + ATP + a 2,3,4-saturated fatty acid in the intracellular. MNXR61858_i (EC 6.2.1.3), encoded by MetaCyc_GH1H_1885_MONOMER.
- H2O + a 2,3,4-saturated fatty acyl CoA ⇌ H(+) + CoA + a 2,3,4-saturated fatty acid in the intracellular. MNXR64197_i (EC 3.1.2.2), encoded by MetaCyc_GH1H_1146_MONOMER.
- diphosphate(3-) + a uridylylated PII protein ⇌ a PII protein + UTP (3-) in the intracellular. MNXR24870_i (EC 2.7.7.59), encoded by MetaCyc_GH1H_1308_MONOMER.
- H2O + an oxidized flavodoxin + dUTP(3-) ⇌ UTP (3-) + a reduced flavodoxin in the intracellular. MNXR24364_i, no gene assigned.
- a 7,8-dihydroxy-long-chain acyl-[acp]: + dioxygen + a reduced flavodoxin ⇌ 7-oxoheptanoyl-[acyl-carrier-protein]: + an n-alkanal + 2 H2O + an oxidized flavodoxin in the intracellular. RXN-13991, no gene assigned.
- acyl-[acyl-carrier protein] + 2 a reduced flavodoxin + 3 dioxygen ⇌ a pimelyl-[acp] + an n-alkanal + 2 an oxidized flavodoxin + 3 H2O + H(+) in the intracellular. RXN-13834, no gene assigned.
- H(+) + a pimelyl-[acp] + L-alanine zwitterion ⇌ 8-amino-7-oxononanoic acid zwitterion + CO(2) + holo-[acyl-carrier protein] in the intracellular. MNXR37414_i (EC 2.3.1.47), encoded by MetaCyc_GH1H_3907_MONOMER.
- a cis-Δ3-decenoyl-[acp] + a malonyl-[acp] ⇌ a 3-oxo-cis-Δ5-dodecenoyl-[acp] + CO(2) + holo-[acyl-carrier protein] in the intracellular. MNXR37931_i, encoded by MetaCyc_GH1H_167_MONOMER.
- H(+) + a 3-oxo-cis-Δ5-dodecenoyl-[acp] + NADPH ⇌ a 3R-hydroxy cis Δ5-dodecenoyl-[acp] + NADP(+) in the intracellular. MNXR24130_i (EC 1.1.1.100), encoded by MetaCyc_GH1H_3989_MONOMER.
- a trans-Δ3-cis-Δ5-dodecenoyl-[acp] + H2O ⇌ a 3R-hydroxy cis Δ5-dodecenoyl-[acp] in the intracellular. MNXR24131_i (EC 4.2.1.59), no gene assigned.
- H(+) + aldehyde + NADPH ⇌ NADP(+) + a primary alcohol in the intracellular. primary_alcohol:NADP+ oxidoreductase (EC 1.1.1.2, 1.1.1.71), encoded by MetaCyc_GH1H_817_MONOMER or MetaCyc_GH1H_4116_MONOMER.
- H2O + glycerol 1-phosphodiester ⇌ H(+) + sn-glycerol 3-phosphate(2-) + a primary alcohol in the intracellular. Glycerophosphodiester glycerophosphohydrolase (EC 3.1.4.46), encoded by MetaCyc_GH1H_4128_MONOMER.
- a primary alcohol + phosphate ⇌ phosphate monoester (0) + H2O in the intracellular. phosphate-monoester phosphohydrolase (EC 3.1.3.1, 3.1.3.2), encoded by MetaCyc_GH1H_38_MONOMER or MetaCyc_GH1H_3673_MONOMER or MetaCyc_GH1H_2960_MONOMER or MetaCyc_GH1H_3714_MONOMER or MetaCyc_GH1H_1540_MONOMER or MetaCyc_GH1H_2261_MONOMER or MetaCyc_GH1H_2262_MONOMER or MetaCyc_GH1H_2696_MONOMER or MetaCyc_GH1H_2774_MONOMER or MetaCyc_GH1H_3822_MONOMER.
- H(+) + fatty acid anion + a primary alcohol ⇌ carboxylic ester + H2O in the intracellular. Carboxylic-ester hydrolase (EC 3.1.1.1), encoded by MetaCyc_GH1H_3608_MONOMER.
- H2O + an oxidized flavoprotein + a primary alcohol ⇌ a reduced flavoprotein + A + dioxygen in the intracellular. alkane,reduced-flavoprotein:oxygen oxidoreductase (RH-hydroxylating) (EC 1.14.14.1), encoded by MetaCyc_GH1H_1624_MONOMER.
- an N-acetyl-β-D-hexosaminide + H2O ⇌ an N-acetyl-β-D-hexosamine + A in the intracellular. MNXR61712_i (EC 3.2.1.52), encoded by MetaCyc_GH1H_3039_MONOMER or MetaCyc_GH1H_3502_MONOMER.
- nitroethane + dioxygen ⇌ nitrite + acetaldehyde + MNXM9214_i in the intracellular. MNXR19333_i (EC 1.13.12.16), encoded by MetaCyc_GH1H_1185_MONOMER.
- 2 H2O + acetaldehyde ⇌ hydrogen peroxide + ethanol in the intracellular. MNXR1047_i (EC 1.11.1.6), encoded by MetaCyc_GH1H_1199_MONOMER.
- ethanol + phosphate ⇌ ethyl phosphate(2-) + H2O in the intracellular. MNXR23435_i (EC 3.1.3.1), encoded by MetaCyc_GH1H_2960_MONOMER or MetaCyc_GH1H_3714_MONOMER or MetaCyc_GH1H_1540_MONOMER or MetaCyc_GH1H_2261_MONOMER or MetaCyc_GH1H_2262_MONOMER or MetaCyc_GH1H_2696_MONOMER or MetaCyc_GH1H_2774_MONOMER or MetaCyc_GH1H_3822_MONOMER.
- 7 H(+) + nitrite + 6 a reduced c-type cytochrome ⇌ NH4(+) + 2 H2O + 6 ferricytochrome c in the intracellular. MNXR61471_i (EC 1.7.2.2), no gene assigned.
- 2 H2O + 4 ferricytochrome c ⇌ 4 a reduced c-type cytochrome + dioxygen in the intracellular. MNXR61914_i (EC 1.9.3.1), encoded by MetaCyc_GH1H_326_MONOMER or MetaCyc_GH1H_322_MONOMER or MetaCyc_GH1H_323_MONOMER or MetaCyc_GH1H_1175_MONOMER or MetaCyc_GH1H_3872_MONOMER.
- H2O + 2 ferricytochrome c + hydroxylamine ⇌ 5 H(+) + nitrite + 2 a reduced c-type cytochrome in the intracellular. MNXR61976_i (EC 1.7.2.-), no gene assigned.
- a reduced c-type cytochrome + an oxidized cytochrome c554 ⇌ a reduced cytochrome c554 + ferricytochrome c in the intracellular. MNXR63084_i, no gene assigned.
- 2 H(+) + nitrite + H2O + a menaquinone ⇌ 2 H(+) + nitrate + a menaquinol in the intracellular. MNXR52426_i (EC 1.7.5.1), encoded by MetaCyc_GH1H_2289_MONOMER or MetaCyc_GH1H_2290_MONOMER.
- a menaquinol + oxaloacetate ⇌ a menaquinone + (S)-malate in the intracellular. MNXR52452_i (EC 1.1.5.4), encoded by MetaCyc_GH1H_1116_MONOMER.
- protoporphyrinogen(2-) + 3 a menaquinone ⇌ 3 a menaquinol + Protoporphyrin in the intracellular. MNXR63934_i (EC 1.3.5.3), no gene assigned.
- succinate(2-) + a menaquinone ⇌ a menaquinol + fumarate(2-) in the intracellular. MNXR52112_i (EC 1.3.5.4), encoded by MetaCyc_GH1H_1588_MONOMER.
- L-canavanine + fumarate(2-) ⇌ canavaninosuccinate in the intracellular. MNXR22505_i (EC 4.3.2.1), encoded by MetaCyc_GH1H_2786_MONOMER.
- H(+) + canavaninosuccinate + diphosphate(3-) + AMP ⇌ O-ureidohomoserine + ATP + L-aspartate(1-) in the intracellular. MNXR20784_i (EC 6.3.4.5), encoded by MetaCyc_GH1H_2791_MONOMER.
- H2O + N(4)-(beta-N-acetyl-D-glucosaminyl)-L-asparagine zwitterion ⇌ H(+) + N-acetyl-beta-D-glucosaminylamine + L-aspartate(1-) in the intracellular. N4-(beta-N-Acetyl-D-glucosaminyl)-L-asparagine amidohydrolase (EC 3.5.1.26), encoded by MetaCyc_GH1H_1820_MONOMER.
- a quinone + (S)-malate ⇌ a quinol + oxaloacetate in the intracellular. MNXR37177_i (EC 1.1.5.4), encoded by MetaCyc_GH1H_1116_MONOMER.
- H(+) + a quinone + NADPH ⇌ a quinol + NADP(+) in the intracellular. NADPH:quinone oxidoreductase (EC 1.6.5.10, 1.6.5.2), encoded by MetaCyc_GH1H_1860_MONOMER or MetaCyc_GH1H_2019_MONOMER or MetaCyc_GH1H_2594_MONOMER or MetaCyc_GH1H_3718_MONOMER or MetaCyc_GH1H_2490_MONOMER.
- H(+) + NADPH + 3-[(3aS,4S,7aS)-7a-methyl-1,5-dioxo-octahydro-1H-inden-4-yl]propanoyl-CoA ⇌ 5-hydroxy-3-[(3aS,4S,5R,7aS)-7a-methyl-1,5-dioxo-octahydro-1H-inden-4-yl]propanoyl-CoA + NADP(+) in the intracellular. MNXR22342_i (EC 1.1.1.145), encoded by MetaCyc_GH1H_171_MONOMER.
- AH2 + (2E)-3-[(3aS,4S,5R,7aS)-5-hydroxy-7a-methyl-1-oxo-octahydro-1H-inden-4-yl]prop-2-enoyl-CoA ⇌ 5-hydroxy-3-[(3aS,4S,5R,7aS)-7a-methyl-1,5-dioxo-octahydro-1H-inden-4-yl]propanoyl-CoA + an oxidized electron acceptor in the intracellular. MNXR62680_i (EC 1.3.99.-), no gene assigned.
- 2 H2O + linoleate + an oxidized electron acceptor ⇌ AH2 + oleate + dioxygen in the intracellular. MNXR58323_i (EC 1.14.19.-, 1.14.19.6), encoded by MetaCyc_GH1H_42_MONOMER or MetaCyc_GH1H_2339_MONOMER.
- 3-oxo-23,24-bisnorchol-4-en-22-oyl-CoA + an oxidized electron acceptor ⇌ 3-oxo-23,24-bisnorchol-4,17(20)-dien-22-oyl-CoA + AH2 in the intracellular. MNXR62678_i (EC 1.3.99.-), no gene assigned.
- 3-oxo-23,24-bisnorchol-4,17(20)-dien-22-oyl-CoA + H2O ⇌ 3-oxo-23,24-bisnorchol-4-en-17-ol-22-oyl-CoA in the intracellular. MNXR22339_i (EC 4.2.1.-), no gene assigned.
- androstenedione + propanoyl-CoA ⇌ 3-oxo-23,24-bisnorchol-4-en-17-ol-22-oyl-CoA in the intracellular. MNXR62679_i (EC 2.3.1.-), no gene assigned.
- 3-oxochol-4-en-24-oyl-CoA + an oxidized electron acceptor ⇌ 3-oxochol-4,22-dien-24-oyl-CoA + AH2 in the intracellular. MNXR62673_i (EC 1.3.99.-), no gene assigned.
- 3-oxochol-4,22-dien-24-oyl-CoA + H2O ⇌ 22-hydroxy-3-oxochol-4-en-24-oyl-CoA in the intracellular. MNXR22323_i (EC 4.2.1.-), no gene assigned.
- H(+) + NADH(2-) + 3,22-dioxochol-4-en-24-oyl-CoA ⇌ NAD(+) + 22-hydroxy-3-oxochol-4-en-24-oyl-CoA in the intracellular. MNXR22324_i (EC 1.1.1.35), no gene assigned.
- 2 H(+) + NADH(2-) + urate ⇌ 9H-xanthine + H2O + NAD(+) in the intracellular. MNXR26379_i (EC 1.17.1.4), encoded by MetaCyc_GH1H_2046_MONOMER.
- H(+) + NADH(2-) + 3-oxo-fatty acyl-CoA(4-) ⇌ a (3S)-3-hydroxyacyl-CoA + NAD(+) in the intracellular. MNXR61444_i (EC 1.1.1.211, 1.1.1.35), encoded by MetaCyc_GH1H_3053_MONOMER.
- a (3R)-3-hydroxyacyl-CoA ⇌ a (3S)-3-hydroxyacyl-CoA in the intracellular. MNXR20609_i (EC 5.1.2.3), encoded by MetaCyc_GH1H_3053_MONOMER.
- H2O + a trans-2-enoyl-CoA ⇌ a (3S)-3-hydroxyacyl-CoA in the intracellular. MNXR20333_i (EC 4.2.1.17, 4.2.1.74), encoded by MetaCyc_GH1H_221_MONOMER or MetaCyc_GH1H_222_MONOMER or MetaCyc_GH1H_1147_MONOMER or MetaCyc_GH1H_1353_MONOMER or MetaCyc_GH1H_1855_MONOMER or MetaCyc_GH1H_1884_MONOMER.
- H2O + 2 NAD(+) + UDP-N-acetyl-alpha-D-mannosamine ⇌ 3 H(+) + 2 NADH(2-) + UDP-N-acetyl-beta-D-mannosaminouronate in the intracellular. MNXR64215_i (EC 1.1.1.-), encoded by MetaCyc_GH1H_1477_MONOMER.
- H(+) + UDP + beta-D-ManNAcA-(1->4)-alpha-D-GlcNAc-1-diphospho-ditrans,octacis-undecaprenol ⇌ N-acetyl-D-glucosaminyldiphospho-ditrans,octacis-undecaprenol + UDP-N-acetyl-beta-D-mannosaminouronate in the intracellular. MNXR56888_i (EC 2.4.1.180), no gene assigned.
- UDP-N-acetyl-alpha-D-glucosamine(2-) + ditrans,octacis-undecaprenyl phosphate ⇌ N-acetyl-D-glucosaminyldiphospho-ditrans,octacis-undecaprenol + UMP(2-) in the intracellular. UDP-N-acetyl-D-glucosamine:undecaprenyl-phosphate N-acetyl-D-glucosamine phosphotransferase (EC 2.7.8.33), no gene assigned.
- UMP(2-) + H2O ⇌ uridine + phosphate in the intracellular. RXN-14025, encoded by MetaCyc_GH1H_53_MONOMER or MetaCyc_GH1H_2664_MONOMER.
- H2O + uridine ⇌ uracil + aldehydo-D-ribose in the intracellular. MNXR6175_i (EC 3.2.2.3), no gene assigned.
- H(+) + ribose-1-arsenate + dihydrolipoate ⇌ lipoate + aldehydo-D-ribose + arsenite(1-) in the intracellular. MNXR22786_i, encoded by MetaCyc_GH1H_2031_MONOMER or MetaCyc_GH1H_2713_MONOMER.
- H(+) + ADP + D-ribose 5-phosphate ⇌ aldehydo-D-ribose + ATP in the intracellular. MNXR62118_i (EC 2.7.1.15), encoded by MetaCyc_GH1H_654_MONOMER.
- beta-D-ribose ⇌ aldehydo-D-ribose in the intracellular. MNXR24255_i, no gene assigned.
- H2O + cytidine ⇌ aldehydo-D-ribose + cytosine in the intracellular. MNXR5507_i (EC 3.2.2.-), no gene assigned.
- H2O + guanosine ⇌ aldehydo-D-ribose + guanine in the intracellular. MNXR24172_i (EC 3.2.2.1), no gene assigned.
- H2O + adenosine ⇌ adenine + aldehydo-D-ribose in the intracellular. MNXR20082_i (EC 3.2.2.7), no gene assigned.
- adenine + 2'-(5''-triphosphoribosyl)-3'-dephospho-CoA ⇌ ATP + 3'-dephospho-CoA(2-) in the intracellular. ATP:3'-dephospho-CoA 5-triphosphoribosyltransferase (EC 2.7.8.25), encoded by MetaCyc_GH1H_1109_MONOMER.
- 2 H(+) + an epoxyqueuosine34 in tRNA + adenine + L-methionine zwitterion ⇌ a 7-aminomethyl-7-deazaguanosine34 in tRNA + S-adenosyl-L-methionine in the intracellular. MNXR24120_i (EC 2.4.99.17), encoded by MetaCyc_GH1H_1666_MONOMER.
- 7-ammoniomethyl-7-deazaguanine + a guanine34 in tRNA ⇌ a 7-aminomethyl-7-deazaguanosine34 in tRNA + guanine in the intracellular. MNXR63854_i (EC 2.4.2.29), encoded by MetaCyc_GH1H_1667_MONOMER.
- H(+) + queuine + a guanine34 in tRNA ⇌ guanine + queuosine at position 34 of a tRNA in the intracellular. MNXR62085_i (EC 2.4.2.29), encoded by MetaCyc_GH1H_1667_MONOMER.
- an epoxyqueuosine34 in tRNA ⇌ queuosine at position 34 of a tRNA in the intracellular. MNXR49556_i, encoded by MetaCyc_GH1H_2821_MONOMER.
- H(+) + DNA-6-Methyl-Amino-Purines + S-adenosyl-L-homocysteine ⇌ DNA-Adenines + S-adenosyl-L-methionine in the intracellular. R02961 (EC 2.1.1.72), encoded by MetaCyc_GH1H_2927_MONOMER.
- H(+) + S-adenosyl-L-homocysteine + N1-methylguanine9 in tRNA ⇌ guanine9 in tRNA + S-adenosyl-L-methionine in the intracellular. MNXR57541_i (EC 2.1.1.221), encoded by MetaCyc_GH1H_1189_MONOMER.
- H(+) + S-adenosyl-L-homocysteine + N1-methylguanine37 in tRNA ⇌ guanine37 in tRNA + S-adenosyl-L-methionine in the intracellular. MNXR57540_i (EC 2.1.1.228), encoded by MetaCyc_GH1H_1189_MONOMER.
- H(+) + S-adenosyl-L-homocysteine + ubiquinol-8 ⇌ S-adenosyl-L-methionine + 3-demethylubiquinol-8 in the intracellular. MNXR1632_i (EC 2.1.1.64), encoded by MetaCyc_GH1H_423_MONOMER or MetaCyc_GH1H_2803_MONOMER or MetaCyc_GH1H_2947_MONOMER or MetaCyc_GH1H_3072_MONOMER.
- H(+) + 5-methyluracil747 in 23S rRNA + S-adenosyl-L-homocysteine ⇌ uracil747 in 23S rRNA + S-adenosyl-L-methionine in the intracellular. MNXR57399_i (EC 2.1.1.189), encoded by MetaCyc_GH1H_3042_MONOMER.